De Novo Triacylglycerol Biosynthesis TG(i-22:0/10:0/21:0) (SMP0041589, PW042493)

Organism: Homo sapiens
Category: Metabolic

Summary:
A triglyceride (TG, triacylglycerol, TAG, or triacylglyceride) is an ester derived from glycerol and three fatty acids. Triglycerides are the main constituents of body fat in humans and other animals, as well as vegetable fat. They are also present in the blood to enable the bidirectional transference of adipose fat and blood glucose from the liver, and are a major component of human skin oils. (Wikipedia) De novo biosynthesis of triglycerides is also known as the phosphatidic acid pathway, and it is mainly associated with the liver and adipose tissue. All membrane-localized enzymes are coloured dark green in the image. First, dihydroxyacetone phosphate (or glycerone phosphate) from glycolysis is used by the cytosolic enzyme glycerol-3-phosphate dehydrogenase [NAD(+)] to synthesize sn-glycerol 3-phosphate. Second, the mitochondrial outer membrane enzyme glycerol-3-phosphate acyltransferase esterifies an acyl-group to the sn-1 position of sn-glycerol 3-phosphate to form 1-acyl-sn-glycerol 3-phosphate (lysophosphatidic acid or LPA). The next three steps are localized to the endoplasmic reticulum membrane. The enzyme 1-acyl-sn-glycerol-3-phosphate acyltransferase converts LPA into phosphatidic acid (1,2-diacyl-sn-glycerol 3-phosphate) by esterifying an acyl-group to the sn-2 position of the glycerol backbone. Next, magnesium-dependent phosphatidate phosphatase catalyzes the conversion of phosphatidic acid into diacylglycerol. Last, the enzyme diacylglycerol O-acyltransferase synthesizes triacylglycerol from diacylglycerol and a fatty acyl-CoA.

Steps:
1. NADH + Dihydroxyacetone phosphate + Hydrogen Ion => NAD + Glycerol 3-phosphate; enzyme: Glycerol-3-phosphate dehydrogenase [NAD(+)], cytoplasmic (GPD1)
2. Isodocosanoyl-CoA + Glycerol 3-phosphate => Coenzyme A + LPA(i-22:0/0:0); enzyme: Glycerol-3-phosphate acyltransferase 1, mitochondrial (GPAM)
3. LPA(i-22:0/0:0) + Decanoyl-CoA => Coenzyme A + PA(i-22:0/10:0); enzyme: 1-acyl-sn-glycerol-3-phosphate acyltransferase alpha (AGPAT1)
4. PA(i-22:0/10:0) + Water => DG(i-22:0/10:0/0:0) + Phosphate; enzyme: Phosphatidate phosphatase LPIN1 (LPIN1)
5. Heneicosanoyl-CoA + DG(i-22:0/10:0/0:0) => Coenzyme A + TG(i-22:0/10:0/21:0); enzyme: Diacylglycerol O-acyltransferase 1 (DGAT1)

Linked pathways:
Glycolysis via Dihydroxyacetone phosphate

Proteins:
Glycerol-3-phosphate acyltransferase 1, mitochondrial (GPAM, Q9HCL2); Glycerol-3-phosphate dehydrogenase [NAD(+)], cytoplasmic (GPD1, P21695); 1-acyl-sn-glycerol-3-phosphate acyltransferase alpha (AGPAT1, Q99943); Diacylglycerol O-acyltransferase 1 (DGAT1, O75907); Phosphatidate phosphatase LPIN1 (LPIN1, Q14693)

Metabolites:
Coenzyme A; DG(i-22:0/10:0/0:0); Decanoyl-CoA; Dihydroxyacetone phosphate; Glycerol 3-phosphate; Heneicosanoyl-CoA; Hydrogen Ion; Isodocosanoyl-CoA; LPA(i-22:0/0:0); NAD; NADH; PA(i-22:0/10:0); Phosphate; TG(i-22:0/10:0/21:0); Water

References:
PMID 18238778, PMID 21873652, PMID 16214399, PMID 8944226, PMID 24549054, PMID 7772607, PMID 14702039, PMID 17974005